Biosynthesis of amino acids - Ampullimonas aquatilis
KEGG pathway aaqa01230
Organism: Ampullimonas aquatilis (Prokaryotes > Bacteria > Betaproteobacteria > Ampullimonas)
Projected from a reference pathway through KEGG orthologs, so not all of it need apply to this organism.
Only part of this genome's gene assignments is listed here.
Class: Pathway map

Isoleucine biosynthesis, threonine => 2-oxobutanoate => isoleucine (module M00570, complete in this genome):
(1) L-Threonine => 2-Oxobutanoate. L-Threonine <=> 2-Oxobutanoate + Ammonia (R00996, EC 4.3.1.19). Catalysed by threonine dehydratase: ilvA (ACMYR3_02215).
(2) 2-Oxobutanoate => (S)-2-Aceto-2-hydroxybutanoate. Pyruvate + 2-Oxobutanoate <=> (S)-2-Aceto-2-hydroxybutanoate + CO2 (R08648, EC 2.2.1.6). Catalysed by acetolactate synthase I/III small subunit: ilvN (ACMYR3_12325).
(3) (S)-2-Aceto-2-hydroxybutanoate <=> (R)-3-Hydroxy-3-methyl-2-oxopentanoate (R05069, EC 1.1.1.86). Catalysed by ketol-acid reductoisomerase: ilvC (ACMYR3_12320).
(4) (R)-3-Hydroxy-3-methyl-2-oxopentanoate => (R)-2,3-Dihydroxy-3-methylpentanoate. (R)-2,3-Dihydroxy-3-methylpentanoate + NADP+ <=> (R)-3-Hydroxy-3-methyl-2-oxopentanoate + NADPH + H+ (R05068, EC 1.1.1.86). Catalysed by ketol-acid reductoisomerase: ilvC.
(5) (R)-2,3-Dihydroxy-3-methylpentanoate => (S)-3-Methyl-2-oxopentanoic acid. (R)-2,3-Dihydroxy-3-methylpentanoate <=> (S)-3-Methyl-2-oxopentanoic acid + H2O (R05070, EC 4.2.1.9). Catalysed by dihydroxy-acid dehydratase: ilvD (ACMYR3_15220).
(6) (S)-3-Methyl-2-oxopentanoic acid <=> L-Isoleucine. Reaction R02199.

Citrate cycle, first carbon oxidation, oxaloacetate => 2-oxoglutarate (module M00010, complete in this genome):
(1) Oxaloacetate + Acetyl-CoA => Citrate. Citrate + CoA <=> Acetyl-CoA + H2O + Oxaloacetate (R00351, EC 2.3.3.1, 2.3.3.5). Catalysed by citrate synthase: gltA (ACMYR3_11455); 2-methylcitrate synthase: prpC (ACMYR3_06745).
(2) Citrate => Isocitrate. Citrate <=> cis-Aconitate + H2O (R01325, EC 4.2.1.3). Catalysed by aconitate hydratase 2 / 2-methylisocitrate dehydratase: acnB (ACMYR3_07550); aconitate hydratase A / 2-methylisocitrate dehydratase: acnA (ACMYR3_11505). Then: Isocitrate <=> cis-Aconitate + H2O (R01900, EC 4.2.1.3). Catalysed by aconitate hydratase 2 / 2-methylisocitrate dehydratase: acnB; aconitate hydratase A / 2-methylisocitrate dehydratase: acnA. Alternatively: Citrate <=> Isocitrate (R01324, EC 4.2.1.3). Catalysed by aconitate hydratase 2 / 2-methylisocitrate dehydratase: acnB; aconitate hydratase A / 2-methylisocitrate dehydratase: acnA.
(3) Isocitrate => 2-Oxoglutarate. Isocitrate + NADP+ <=> Oxalosuccinate + NADPH + H+ (R01899, EC 1.1.1.42). Catalysed by isocitrate dehydrogenase: icd (ACMYR3_13670). Then: Oxalosuccinate <=> 2-Oxoglutarate + CO2 (R00268, EC 1.1.1.42). Catalysed by isocitrate dehydrogenase: icd. Alternatively: Isocitrate + NADP+ <=> 2-Oxoglutarate + CO2 + NADPH + H+ (R00267, EC 1.1.1.42). Catalysed by isocitrate dehydrogenase: icd.

Valine/isoleucine biosynthesis, pyruvate => valine / 2-oxobutanoate => isoleucine (module M00019, partly present):
(1) Pyruvate => (S)-2-Acetolactate. (S)-2-Acetolactate + CO2 <=> 2 Pyruvate (R00226, EC 2.2.1.6). Catalysed by acetolactate synthase I/III small subunit: ilvN.
(2) (S)-2-Acetolactate <=> 3-Hydroxy-3-methyl-2-oxobutanoic acid (R05071, EC 1.1.1.86). Catalysed by ketol-acid reductoisomerase: ilvC.
(3) 3-Hydroxy-3-methyl-2-oxobutanoic acid => (R)-2,3-Dihydroxy-3-methylbutanoate. (R)-2,3-Dihydroxy-3-methylbutanoate + NADP+ <=> 3-Hydroxy-3-methyl-2-oxobutanoic acid + NADPH + H+ (R04440, EC 1.1.1.86). Catalysed by ketol-acid reductoisomerase: ilvC.
Alternative to steps 2-3: (S)-2-Acetolactate => (R)-2,3-Dihydroxy-3-methylbutanoate. (R)-2,3-Dihydroxy-3-methylbutanoate + NADP+ <=> (S)-2-Acetolactate + NADPH + H+ (R04439, EC 1.1.1.86). Catalysed by ketol-acid reductoisomerase: ilvC.
(4) (R)-2,3-Dihydroxy-3-methylbutanoate => 3-Methyl-2-oxobutanoic acid. (R)-2,3-Dihydroxy-3-methylbutanoate <=> 3-Methyl-2-oxobutanoic acid + H2O (R04441, EC 4.2.1.9). Catalysed by dihydroxy-acid dehydratase: ilvD.
(5) 3-Methyl-2-oxobutanoic acid <=> L-Valine. Reaction R01214.
(6) New starting compound: 2-Oxobutanoate => (S)-2-Aceto-2-hydroxybutanoate. Reaction R08648 (ilvN), as in step 2 of module M00570.
(7) (S)-2-Aceto-2-hydroxybutanoate => (R)-3-Hydroxy-3-methyl-2-oxopentanoate. Reaction R05069 (ilvC), as in step 3 of module M00570.
(8) (R)-3-Hydroxy-3-methyl-2-oxopentanoate => (R)-2,3-Dihydroxy-3-methylpentanoate. Reaction R05068 (ilvC), as in step 4 of module M00570.
(9) (R)-2,3-Dihydroxy-3-methylpentanoate => (S)-3-Methyl-2-oxopentanoic acid. Reaction R05070 (ilvD), as in step 5 of module M00570.
(10) (S)-3-Methyl-2-oxopentanoic acid <=> L-Isoleucine. Reaction R02199.

Glycolysis, core module involving three-carbon compounds (module M00002, partly present):
(1) Glycerone phosphate <=> D-Glyceraldehyde 3-phosphate. Reaction R01015.
(2) D-Glyceraldehyde 3-phosphate <=> 3-Phospho-D-glyceroyl phosphate. D-Glyceraldehyde 3-phosphate + Orthophosphate + NAD+ <=> 3-Phospho-D-glyceroyl phosphate + NADH + H+ (R01061, EC 1.2.1.12). Catalysed by glyceraldehyde 3-phosphate dehydrogenase (phosphorylating): gap (ACMYR3_14500), gap (ACMYR3_14590).
(3) 3-Phospho-D-glyceroyl phosphate <=> 3-Phospho-D-glycerate. Reaction R01512.
(4) 3-Phospho-D-glycerate <=> 2-Phospho-D-glycerate. 2-Phospho-D-glycerate <=> 3-Phospho-D-glycerate (R01518, EC 5.4.2.11). Catalysed by 2,3-bisphosphoglycerate-dependent phosphoglycerate mutase: gpmA (ACMYR3_14825).
(5) 2-Phospho-D-glycerate <=> Phosphoenolpyruvate. 2-Phospho-D-glycerate <=> Phosphoenolpyruvate + H2O (R00658, EC 4.2.1.11). Catalysed by enolase 1/2/3: eno (ACMYR3_10760).
(6) Phosphoenolpyruvate => Pyruvate. ATP + Pyruvate <=> ADP + Phosphoenolpyruvate (R00200, EC 2.7.1.40). Catalysed by pyruvate kinase: pyk (ACMYR3_02245).

Arginine biosynthesis, ornithine => arginine (module M00844, partly present):
(1) Carbamoyl phosphate + L-Ornithine => L-Citrulline. Reaction R01398.
(2) L-Citrulline + L-Aspartate => N-(L-Arginino)succinate. ATP + L-Citrulline + L-Aspartate <=> AMP + Diphosphate + N-(L-Arginino)succinate (R01954, EC 6.3.4.5). Catalysed by argininosuccinate synthase: ACMYR3_13730.
(3) N-(L-Arginino)succinate => L-Arginine + Fumarate. N-(L-Arginino)succinate <=> Fumarate + L-Arginine (R01086, EC 4.3.2.1). Catalysed by argininosuccinate lyase: argH (ACMYR3_13620).

Further reactions:
(2S,4S)-4-Hydroxy-2,3,4,5-tetrahydrodipicolinate => 2,3,4,5-Tetrahydrodipicolinate. 2,3,4,5-Tetrahydrodipicolinate + NAD+ + H2O <=> (2S,4S)-4-Hydroxy-2,3,4,5-tetrahydrodipicolinate + NADH + H+ (R04198, EC 1.17.1.8). Catalysed by 4-hydroxy-tetrahydrodipicolinate reductase: dapB (ACMYR3_13925).
(2S,4S)-4-Hydroxy-2,3,4,5-tetrahydrodipicolinate => 2,3,4,5-Tetrahydrodipicolinate. 2,3,4,5-Tetrahydrodipicolinate + NADP+ + H2O <=> (2S,4S)-4-Hydroxy-2,3,4,5-tetrahydrodipicolinate + NADPH + H+ (R04199, EC 1.17.1.8). Catalysed by 4-hydroxy-tetrahydrodipicolinate reductase: dapB.
2,3,4,5-Tetrahydrodipicolinate => N-Succinyl-2-L-amino-6-oxoheptanedioate. Succinyl-CoA + 2,3,4,5-Tetrahydrodipicolinate + H2O <=> CoA + N-Succinyl-2-L-amino-6-oxoheptanedioate (R04365, EC 2.3.1.117). Catalysed by 2,3,4,5-tetrahydropyridine-2,6-dicarboxylate N-succinyltransferase: dapD (ACMYR3_11730).
N-Acetyl-L-glutamate => N-Acetyl-L-glutamate 5-phosphate. ATP + N-Acetyl-L-glutamate <=> ADP + N-Acetyl-L-glutamate 5-phosphate (R02649, EC 2.7.2.8). Catalysed by acetylglutamate kinase: argB (ACMYR3_00520).
Phosphoenolpyruvate + D-Erythrose 4-phosphate => 2-Dehydro-3-deoxy-D-arabino-heptonate 7-phosphate. Phosphoenolpyruvate + D-Erythrose 4-phosphate + H2O <=> 2-Dehydro-3-deoxy-D-arabino-heptonate 7-phosphate + Orthophosphate (R01826, EC 2.5.1.54). Catalysed by 3-deoxy-7-phosphoheptulonate synthase: aroG (ACMYR3_02375).
2-Dehydro-3-deoxy-D-arabino-heptonate 7-phosphate => 3-Dehydroquinate. 2-Dehydro-3-deoxy-D-arabino-heptonate 7-phosphate <=> 3-Dehydroquinate + Orthophosphate (R03083, EC 4.2.3.4). Catalysed by 3-dehydroquinate synthase: aroB (ACMYR3_16575).
5-O-(1-Carboxyvinyl)-3-phosphoshikimate => Chorismate. 5-O-(1-Carboxyvinyl)-3-phosphoshikimate <=> Chorismate + Orthophosphate (R01714, EC 4.2.3.5). Catalysed by chorismate synthase: aroC (ACMYR3_09680).
L-Methionine => S-Adenosyl-L-methionine. Orthophosphate + Diphosphate + S-Adenosyl-L-methionine <=> ATP + L-Methionine + H2O (R00177, EC 2.5.1.6). Catalysed by S-adenosylmethionine synthetase: metK (ACMYR3_02155).
Chorismate => Anthranilate. Chorismate + Ammonia <=> Anthranilate + Pyruvate + H2O (R00985, EC 4.1.3.27). Catalysed by anthranilate synthase component I: trpE (ACMYR3_15590); anthranilate synthase component II: ACMYR3_15595.
Chorismate => Anthranilate. Chorismate + L-Glutamine <=> Anthranilate + Pyruvate + L-Glutamate (R00986, EC 4.1.3.27). Catalysed by anthranilate synthase component I: trpE; anthranilate synthase component II: ACMYR3_15595.
D-Xylulose 5-phosphate <=> D-Ribulose 5-phosphate. D-Ribulose 5-phosphate <=> D-Xylulose 5-phosphate (R01529, EC 5.1.3.1). Catalysed by ribulose-phosphate 3-epimerase: rpe (ACMYR3_15575).
D-Fructose 1,6-bisphosphate <=> D-Glyceraldehyde 3-phosphate. D-Fructose 1,6-bisphosphate <=> Glycerone phosphate + D-Glyceraldehyde 3-phosphate (R01068, EC 4.1.2.13). Catalysed by fructose-bisphosphate aldolase, class II: fba (ACMYR3_02250), fba (ACMYR3_14585).
L-Glutamate => L-Glutamyl 5-phosphate. ATP + L-Glutamate <=> ADP + L-Glutamyl 5-phosphate (R00239, EC 2.7.2.11). Catalysed by glutamate 5-kinase: proB (ACMYR3_02305).
D-erythro-3-Methylmalate => 2-Oxobutanoate. 2-Oxobutanoate + CO2 + NADH + H+ <=> D-erythro-3-Methylmalate + NAD+ (R00994, EC 1.1.1.85). Catalysed by 3-isopropylmalate dehydrogenase: leuB (ACMYR3_11430).
Phenylpyruvate => L-Phenylalanine. L-Phenylalanine + 2-Oxoglutarate <=> Phenylpyruvate + L-Glutamate (R00694, EC 2.6.1.9). Catalysed by histidinol-phosphate aminotransferase: hisC (ACMYR3_14765).
3-(4-Hydroxyphenyl)pyruvate => L-Tyrosine. L-Tyrosine + 2-Oxoglutarate <=> 3-(4-Hydroxyphenyl)pyruvate + L-Glutamate (R00734, EC 2.6.1.9). Catalysed by histidinol-phosphate aminotransferase: hisC.
5-Phospho-alpha-D-ribose 1-diphosphate => 1-(5-Phospho-D-ribosyl)-ATP. 1-(5-Phospho-D-ribosyl)-ATP + Diphosphate <=> ATP + 5-Phospho-alpha-D-ribose 1-diphosphate (R01071, EC 2.4.2.17). Catalysed by ATP phosphoribosyltransferase: hisG (ACMYR3_14775).
N-(5'-Phospho-D-1'-ribulosylformimino)-5-amino-1-(5''-phospho-D-ribosyl)-4-imidazolecarboxamide => D-erythro-1-(Imidazol-4-yl)glycerol 3-phosphate. N-(5'-Phospho-D-1'-ribulosylformimino)-5-amino-1-(5''-phospho-D-ribosyl)-4-imidazolecarboxamide + L-Glutamine <=> D-erythro-1-(Imidazol-4-yl)glycerol 3-phosphate + 1-(5'-Phosphoribosyl)-5-amino-4-imidazolecarboxamide + L-Glutamate (R04558, EC 4.3.2.10). Catalysed by imidazole glycerol-phosphate synthase subunit HisF: hisF (ACMYR3_14745).
3-(Imidazol-4-yl)-2-oxopropyl phosphate => L-Histidinol phosphate. L-Histidinol phosphate + 2-Oxoglutarate <=> 3-(Imidazol-4-yl)-2-oxopropyl phosphate + L-Glutamate (R03243, EC 2.6.1.9). Catalysed by histidinol-phosphate aminotransferase: hisC.
(2R,3S)-3-Isopropylmalate => 4-Methyl-2-oxopentanoate. (2R,3S)-3-Isopropylmalate + NAD+ <=> 4-Methyl-2-oxopentanoate + CO2 + NADH + H+ (R10052, EC 1.1.1.85). Catalysed by 3-isopropylmalate dehydrogenase: leuB.
Glycine <=> L-Serine. 5,10-Methylenetetrahydrofolate + Glycine + H2O <=> Tetrahydrofolate + L-Serine (R00945, EC 2.1.2.1). Catalysed by glycine hydroxymethyltransferase: glyA (ACMYR3_10800).
L-Serine => Pyruvate. L-Serine <=> Pyruvate + Ammonia (R00220, EC 4.3.1.19). Catalysed by threonine dehydratase: ilvA.
O-Acetyl-L-serine => S-Sulfo-L-cysteine. O-Acetyl-L-serine + Thiosulfate <=> S-Sulfo-L-cysteine + Acetate (R03132, EC 2.5.1.144). Catalysed by S-sulfo-L-cysteine synthase (O-acetyl-L-serine-dependent): cysM (ACMYR3_05045).

Modules complete in this genome:
Citrate cycle, first carbon oxidation, oxaloacetate => 2-oxoglutarate (M00010)
Isoleucine biosynthesis, threonine => 2-oxobutanoate => isoleucine (M00570)
